Pathway: Purine metabolism - Chlamydia trachomatis L2b/8200/07
KEGG pathway ctlq00230
Organism: Chlamydia trachomatis L2b/8200/07 (Prokaryotes > Bacteria > Chlamydiota > Chlamydia)
Genes are placed on KEGG's reference pathway by orthology. The organism may not use every step.
Class: Metabolism > Nucleotide metabolism

## Deoxyribonucleotide biosynthesis, ADP/GDP/CDP/UDP => dATP/dGTP/dCTP/dUTP (module M00053, complete in this genome)
Step 1: ADP => dADP. dADP + Thioredoxin disulfide + H2O <=> Thioredoxin + ADP (R02017, EC 1.17.4.1). Catalysed by ribonucleoside-diphosphate reductase alpha chain: L2B8200_00880; ribonucleoside-diphosphate reductase beta chain: L2B8200_00881.
Step 2: dADP <=> dATP. ATP + dADP <=> ADP + dATP (R01137, EC 2.7.4.6). Catalysed by nucleoside-diphosphate kinase: L2B8200_00525.
Step 3: New starting compound: GDP => dGDP. dGDP + Thioredoxin disulfide + H2O <=> GDP + Thioredoxin (R02019, EC 1.17.4.1). Catalysed by ribonucleoside-diphosphate reductase alpha chain: L2B8200_00880; ribonucleoside-diphosphate reductase beta chain: L2B8200_00881.
Step 4: dGDP <=> dGTP. ATP + dGDP <=> ADP + dGTP (R01857, EC 2.7.4.6). Catalysed by nucleoside-diphosphate kinase: L2B8200_00525.
Step 5: New starting compound: CDP => dCDP. dCDP + Thioredoxin disulfide + H2O <=> Thioredoxin + CDP (R02024, EC 1.17.4.1). Catalysed by ribonucleoside-diphosphate reductase alpha chain: L2B8200_00880; ribonucleoside-diphosphate reductase beta chain: L2B8200_00881.
Step 6: dCDP => dCTP. ATP + dCDP <=> ADP + dCTP (R02326, EC 2.7.4.6). Catalysed by nucleoside-diphosphate kinase: L2B8200_00525.
Step 7: New starting compound: UDP => dUDP. dUDP + Thioredoxin disulfide + H2O <=> Thioredoxin + UDP (R02018, EC 1.17.4.1). Catalysed by ribonucleoside-diphosphate reductase alpha chain: L2B8200_00880; ribonucleoside-diphosphate reductase beta chain: L2B8200_00881.
Step 8: dUDP => dUTP. ATP + dUDP <=> ADP + dUTP (R02331, EC 2.7.4.6). Catalysed by nucleoside-diphosphate kinase: L2B8200_00525.

## Adenine ribonucleotide degradation, AMP => Urate (module M00958, partly present)
Step 1: AMP => IMP. Reaction R00181. No gene is listed for this step.
Step 2: IMP => Inosine. IMP + H2O <=> Inosine + Orthophosphate (R01126, EC 3.1.3.5). Catalysed by 5'/3'-nucleotidase: L2B8200_00221.
Step 3: From the substrate of step 1: AMP => Adenosine. AMP + H2O <=> Adenosine + Orthophosphate (R00183, EC 3.1.3.5). Catalysed by 5'/3'-nucleotidase: L2B8200_00221.
Step 4: Adenosine => Inosine. Adenosine + H2O <=> Inosine + Ammonia (R01560, EC 3.5.4.4). Catalysed by purine-nucleoside/S-methyl-5'-thioadenosine phosphorylase / adenosine deaminase: L2B8200_00058.
Step 5: Inosine <=> Hypoxanthine. Inosine + Orthophosphate <=> Hypoxanthine + alpha-D-Ribose 1-phosphate (R01863, EC 2.4.2.1). Catalysed by purine-nucleoside/S-methyl-5'-thioadenosine phosphorylase / adenosine deaminase: L2B8200_00058.
Step 6: Hypoxanthine => Xanthine. Reaction R01768 or R01769. No gene is listed for this step.
Step 7: Xanthine => Urate. Reaction R02103 or R02107. No gene is listed for this step.

## Adenine ribonucleotide biosynthesis, IMP => ADP,ATP (module M00049, partly present)
Step 1: IMP => N6-(1,2-Dicarboxyethyl)-AMP. Reaction R01135. No gene is listed for this step.
Step 2: N6-(1,2-Dicarboxyethyl)-AMP => AMP. Reaction R01083. No gene is listed for this step.
Step 3: AMP <=> ADP. ATP + AMP <=> 2 ADP (R00127, EC 2.7.4.3). Catalysed by adenylate kinase: L2B8200_00130.
Step 4: ADP <=> ATP. ATP + NDP <=> ADP + Nucleoside triphosphate (R00331, EC 2.7.4.6). Catalysed by nucleoside-diphosphate kinase: L2B8200_00525.

## Guanine ribonucleotide biosynthesis, IMP => GDP,GTP (module M00050, partly present)
Step 1: IMP => Xanthosine 5'-phosphate. Reaction R01130. No gene is listed for this step.
Step 2: Xanthosine 5'-phosphate => GMP. Reaction R01230 or R01231. No gene is listed for this step.
Step 3: GMP <=> GDP. ATP + GMP <=> ADP + GDP (R00332, EC 2.7.4.8). Catalysed by guanylate kinase: L2B8200_00032.
Step 4: GDP <=> GTP. ATP + GDP <=> ADP + GTP (R00330, EC 2.7.4.6). Catalysed by nucleoside-diphosphate kinase: L2B8200_00525.

## Guanine ribonucleotide degradation, GMP => Urate (module M00959, partly present)
Step 1: GMP => Guanosine. GMP + H2O <=> Guanosine + Orthophosphate (R01227, EC 3.1.3.5). Catalysed by 5'/3'-nucleotidase: L2B8200_00221.
Step 2: Guanosine <=> Guanine. Guanosine + Orthophosphate <=> Guanine + alpha-D-Ribose 1-phosphate (R02147, EC 2.4.2.1). Catalysed by purine-nucleoside/S-methyl-5'-thioadenosine phosphorylase / adenosine deaminase: L2B8200_00058.
Step 3: Guanine => Xanthine. Reaction R01676. No gene is listed for this step.
Step 4: Xanthine => Urate. Reaction R02103 or R02107. No gene is listed for this step.

## Further reactions
AMP => Adenine. AMP + H2O <=> Adenine + D-Ribose 5-phosphate (R00182, EC 3.2.2.4). Catalysed by AMP nucleosidase: L2B8200_00798.
dAMP <=> dADP. ATP + dAMP <=> ADP + dADP (R01547, EC 2.7.4.3). Catalysed by adenylate kinase: L2B8200_00130.
dAMP <=> Deoxyadenosine. dAMP + H2O <=> Deoxyadenosine + Orthophosphate (R02088, EC 3.1.3.5). Catalysed by 5'/3'-nucleotidase: L2B8200_00221.
Adenosine <=> Adenine. Adenosine + Orthophosphate <=> Adenine + alpha-D-Ribose 1-phosphate (R01561, EC 2.4.2.1). Catalysed by purine-nucleoside/S-methyl-5'-thioadenosine phosphorylase / adenosine deaminase: L2B8200_00058.
Xanthosine 5'-phosphate => Xanthosine. Xanthosine 5'-phosphate + H2O <=> Xanthosine + Orthophosphate (R02719, EC 3.1.3.5). Catalysed by 5'/3'-nucleotidase: L2B8200_00221.
dGTP => dGMP. dGTP + H2O <=> dGMP + Diphosphate (R01855, EC 3.6.1.-). Catalysed by XTP/dITP diphosphohydrolase: L2B8200_00635.
dGMP <=> Deoxyguanosine. dGMP + H2O <=> Deoxyguanosine + Orthophosphate (R01968, EC 3.1.3.5). Catalysed by 5'/3'-nucleotidase: L2B8200_00221.
dGMP <=> dGDP. ATP + dGMP <=> ADP + dGDP (R02090, EC 2.7.4.8). Catalysed by guanylate kinase: L2B8200_00032.
dZMP => dZDP. dZMP + ATP <=> dZDP + ADP (R12852, EC 2.7.4.8). Catalysed by guanylate kinase: L2B8200_00032.
dZDP => dZTP. dZDP + ATP <=> dZTP + ADP (R12853, EC 2.7.4.6). Catalysed by nucleoside-diphosphate kinase: L2B8200_00525.
IDP <=> ITP. ATP + IDP <=> ADP + ITP (R00722, EC 2.7.4.6). Catalysed by nucleoside-diphosphate kinase: L2B8200_00525.
ITP => IMP. ITP + H2O <=> IMP + Diphosphate (R00720, EC 3.6.1.66). Catalysed by XTP/dITP diphosphohydrolase: L2B8200_00635.
XTP => Xanthosine 5'-phosphate. XTP + H2O <=> Xanthosine 5'-phosphate + Diphosphate (R02720, EC 3.6.1.66). Catalysed by XTP/dITP diphosphohydrolase: L2B8200_00635.
dIDP <=> dITP. ATP + dIDP <=> ADP + dITP (R03530, EC 2.7.4.6). Catalysed by nucleoside-diphosphate kinase: L2B8200_00525.
dITP => 2'-Deoxyinosine 5'-phosphate. dITP + H2O <=> 2'-Deoxyinosine 5'-phosphate + Diphosphate (R03531, EC 3.6.1.66). Catalysed by XTP/dITP diphosphohydrolase: L2B8200_00635.
3'-AMP => Adenosine. 3'-AMP + H2O <=> Adenosine + Orthophosphate (R01562, EC 3.1.3.6). Catalysed by 5'/3'-nucleotidase: L2B8200_00221.
Guanosine 3'-phosphate => Guanosine. Guanosine 3'-phosphate + H2O <=> Guanosine + Orthophosphate (R02148, EC 3.1.3.6). Catalysed by 5'/3'-nucleotidase: L2B8200_00221.

## Modules complete in this genome
Deoxyribonucleotide biosynthesis, ADP/GDP/CDP/UDP => dATP/dGTP/dCTP/dUTP (M00053)
